KBase model GCF_000020165.1: Transport
Organism: Clostridium botulinum B str. Eklund 17B (NRP)
64 reactions and 54 genes.
The model file names no subsystems; reactions are grouped by the subsystem or pathway that their identifiers have in BiGG, VMH, KEGG or MetaCyc, so a group may be only a fragment of its pathway.

- H2O [cytosol] + ATP [cytosol] + L-methionine R-oxide [extracellular space] => ADP [cytosol] + Phosphate [cytosol] + H+ [cytosol] + L-methionine R-oxide [cytosol]. L-methionine R-oxide transport via ABC system, encoded by CLL_RS21190 and CLL_RS21185.
- H2O [cytosol] + ATP [cytosol] + Pb [cytosol] => ADP [cytosol] + Phosphate [cytosol] + H+ [cytosol] + Pb [extracellular space]. Lead (Pb+2) ABC transporter, encoded by CLL_RS33465 and CLL_RS19395.
- Glycine [extracellular space] + H+ [extracellular space] <=> Glycine [cytosol] + H+ [cytosol]. glycine transport in/out via proton symport (EC 2.A.3.1.-), encoded by CLL_RS24365.
- H2O [cytosol] + ATP [cytosol] + L-alanylglycine [extracellular space] => ADP [cytosol] + Phosphate [cytosol] + H+ [cytosol] + L-alanylglycine [cytosol]. oligopeptide-transporting ATPase (EC 3.6.3.23, 3.A.1.5.-), encoded by CLL_RS29570 or CLL_RS29580 or CLL_RS29575 or (CLL_RS29590 and CLL_RS29565 and CLL_RS19605).
- H2O [cytosol] + ATP [cytosol] + ala-L-Thr-L [extracellular space] => ADP [cytosol] + Phosphate [cytosol] + H+ [cytosol] + ala-L-Thr-L [cytosol]. Dipeptide transport via ABC system (ala-thr) (EC 3.A.1.5.-), encoded by CLL_RS29570 or CLL_RS29580 or CLL_RS29575 or (CLL_RS29590 and CLL_RS19605 and CLL_RS29565).
- PPi [cytosol] + H+ [cytosol] => PPi [extracellular space] + H+ [extracellular space]. phosphate ABC transporter permease protein, encoded by CLL_RS34555.
- H2O [cytosol] + ATP [cytosol] + ala-L-glu-L [extracellular space] => ADP [cytosol] + Phosphate [cytosol] + H+ [cytosol] + ala-L-glu-L [cytosol]. Dipeptide transport via ABC system (ala-glu) (EC 3.A.1.5.-), encoded by CLL_RS29570 or CLL_RS29580 or CLL_RS29575 or (CLL_RS29590 and CLL_RS29565 and CLL_RS19605).
- Phosphoenolpyruvate [cytosol] + Salicin [extracellular space] <=> Pyruvate [cytosol] + Salicin-6P [cytosol]. salicin transport via PEP:Pyr PTS, encoded by CLL_RS18985 and CLL_RS24935.
- H+ [extracellular space] + Glycerol-3-phosphate [extracellular space] <=> H+ [cytosol] + Glycerol-3-phosphate [cytosol]. glycerol-3-phosphate transport in via proton symport, encoded by CLL_RS19305.
- H+ [extracellular space] + L-Leucine [extracellular space] <=> H+ [cytosol] + L-Leucine [cytosol]. Branched chain amino acid:H+ symporter (Leucine), encoded by CLL_RS21125 and CLL_RS22800 and CLL_RS32795.
- H+ [extracellular space] + chromate [cytosol] <=> H+ [cytosol] + chromate [extracellular space]. chromate transport out via proton antiport (EC 2.A.51.-.-), encoded by CLL_RS18990 and CLL_RS18995.
- H2O [cytosol] + ATP [cytosol] + Cys-Gly [extracellular space] => ADP [cytosol] + Phosphate [cytosol] + H+ [cytosol] + Cys-Gly [cytosol]. oligopeptide-transporting ATPase (EC 3.6.3.23, 3.A.1.5.-), encoded by CLL_RS29570 or CLL_RS29580 or CLL_RS29575 or (CLL_RS29590 and CLL_RS19605 and CLL_RS29565).
- H2O [cytosol] + ATP [cytosol] + hexanesulfonate [extracellular space] => ADP [cytosol] + Phosphate [cytosol] + H+ [cytosol] + hexanesulfonate [cytosol]. hexanesulfonate transport via ABC system, encoded by CLL_RS29790.
- H2O [cytosol] + ATP [cytosol] + Gly-Met [extracellular space] => ADP [cytosol] + Phosphate [cytosol] + H+ [cytosol] + Gly-Met [cytosol]. oligopeptide-transporting ATPase (EC 3.6.3.23, 3.A.1.5.-), encoded by CLL_RS29570 or CLL_RS29580 or CLL_RS29575 or (CLL_RS29590 and CLL_RS19605 and CLL_RS29565).
- 2 Phosphate [cytosol] + D-glucose-6-phosphate [extracellular space] <=> 2 Phosphate [extracellular space] + D-glucose-6-phosphate [cytosol]. Glucose-6-phosphate transport via phosphate antiport, encoded by CLL_RS23080.
- H2O [cytosol] + ATP [cytosol] + Choline sulfate [extracellular space] => ADP [cytosol] + Phosphate [cytosol] + H+ [cytosol] + Choline sulfate [cytosol]. Choline ABC transport, encoded by CLL_RS31610.
- H2O [cytosol] + ATP [cytosol] + ala-L-asp-L [extracellular space] => ADP [cytosol] + Phosphate [cytosol] + H+ [cytosol] + ala-L-asp-L [cytosol]. oligopeptide-transporting ATPase (EC 3.6.3.23, 3.A.1.5.-), encoded by CLL_RS29570 or CLL_RS29580 or CLL_RS29575 or (CLL_RS29590 and CLL_RS19605 and CLL_RS29565).
- H+ [extracellular space] + L-Isoleucine [extracellular space] <=> H+ [cytosol] + L-Isoleucine [cytosol]. Branched chain amino acid:H+ symporter (Isoleucine), encoded by CLL_RS21125 and CLL_RS22800 and CLL_RS32795.
- H2O [cytosol] + ATP [cytosol] + Gly-Phe [extracellular space] => ADP [cytosol] + Phosphate [cytosol] + H+ [cytosol] + Gly-Phe [cytosol]. Gly-Phe ABC transporters (EC 3.A.1.5.-), encoded by CLL_RS29570 or CLL_RS29580 or CLL_RS29575 or (CLL_RS29590 and CLL_RS29565 and CLL_RS19605).
- H+ [extracellular space] + D-Serine [extracellular space] <=> H+ [cytosol] + D-Serine [cytosol]. D-serine transport via proton symport (EC 2.A.3.1.-), encoded by CLL_RS24365.
- L-Serine [extracellular space] + H+ [extracellular space] <=> L-Serine [cytosol] + H+ [cytosol]. SERt2 (EC 2.A.42.-.-), encoded by CLL_RS24365.
- H2O [cytosol] + ATP [cytosol] + Ferrichrome [extracellular space] => ADP [cytosol] + Phosphate [cytosol] + H+ [cytosol] + Ferrichrome [cytosol]. ferrichrome transport via ABC system, encoded by CLL_RS27760.
- L-Alanine [extracellular space] + H+ [extracellular space] <=> L-Alanine [cytosol] + H+ [cytosol]. L-alanine transport in via proton symport, encoded by CLL_RS22425.
- H2O [cytosol] + ATP [cytosol] + Gly-Cys [extracellular space] => ADP [cytosol] + Phosphate [cytosol] + H+ [cytosol] + Gly-Cys [cytosol]. Gly-Cys ABC transporters (EC 3.A.1.5.-), encoded by CLL_RS29570 or CLL_RS29580 or CLL_RS29575 or (CLL_RS29590 and CLL_RS29565 and CLL_RS19605).
- H+ [extracellular space] + XAN [extracellular space] <=> H+ [cytosol] + XAN [cytosol]. Xanthine ion-coupled transport (EC 2.A.40.-.-), encoded by CLL_RS24525 and CLL_RS20695.
- H2O [cytosol] + ATP [cytosol] + Gly-Gln [extracellular space] => ADP [cytosol] + Phosphate [cytosol] + H+ [cytosol] + Gly-Gln [cytosol]. oligopeptide-transporting ATPase (EC 3.6.3.23, 3.A.1.5.-), encoded by CLL_RS29570 or CLL_RS29580 or CLL_RS29575 or (CLL_RS29590 and CLL_RS29565 and CLL_RS19605).
- H+ [extracellular space] + Riboflavin [extracellular space] <=> H+ [cytosol] + Riboflavin [cytosol]. riboflavin transport in via proton symport, encoded by CLL_RS20165.
- H2O [cytosol] + ATP [cytosol] + Vitamin B12r [extracellular space] => ADP [cytosol] + Phosphate [cytosol] + H+ [cytosol] + Vitamin B12r [cytosol]. ATP phosphohydrolase (vitamin B12-importing) (EC 3.6.3.33), encoded by CLL_RS20700 and CLL_RS24385 and CLL_RS20705 and CLL_RS24375 and CLL_RS24380 and CLL_RS24730 and CLL_RS24725.
- H+ [extracellular space] + D-Alanine [extracellular space] <=> H+ [cytosol] + D-Alanine [cytosol]. D-alanine transport via proton symport (EC 2.A.3.1.-), encoded by CLL_RS24365 or CLL_RS22425 or CLL_RS24365.
- H2O [cytosol] + ATP [cytosol] + Thyminose [extracellular space] => ADP [cytosol] + Phosphate [cytosol] + H+ [cytosol] + Thyminose [cytosol]. monosaccharide-transporting ATPase (EC 3.6.3.17), encoded by CLL_RS24995 and CLL_RS24990 and CLL_RS24980 and CLL_RS24985.
- Phosphate [cytosol] + H+ [cytosol] => Phosphate [extracellular space] + H+ [extracellular space]. Inorganic phosphate transporter (EC 2.A.20.-.-), encoded by CLL_RS34555.
- L-Tryptophan [extracellular space] + H+ [extracellular space] <=> L-Tryptophan [cytosol] + H+ [cytosol]. L-tryptophan transport in via proton symport (EC 2.A.3.1.-), encoded by CLL_RS21255.
- H2O [cytosol] + ATP [cytosol] + Gly-Tyr [extracellular space] => ADP [cytosol] + Phosphate [cytosol] + H+ [cytosol] + Gly-Tyr [cytosol]. Gly-Try ABC transporters (EC 3.A.1.5.-), encoded by CLL_RS29570 or CLL_RS29580 or CLL_RS29575 or (CLL_RS29590 and CLL_RS19605 and CLL_RS29565).
- H+ [cytosol] + Na+ [extracellular space] <=> H+ [extracellular space] + Na+ [cytosol]. Proton sodium antiport, encoded by CLL_RS18080 or CLL_RS18080.
- Co2+ [cytosol] <=> Co2+ [extracellular space]. cobalt transport in/out via permease (no H+), encoded by CLL_RS18525.
- H2O [cytosol] + ATP [cytosol] + L-Methionine S-oxide [extracellular space] => ADP [cytosol] + Phosphate [cytosol] + H+ [cytosol] + L-Methionine S-oxide [cytosol]. L-methionine S-oxide transport via ABC system, encoded by CLL_RS21190 and CLL_RS21185.
- Cl- [cytosol] <=> Cl- [extracellular space]. chlorideion transport out via diffusion, encoded by CLL_RS30135 and CLL_RS22915.
- H2O [cytosol] + ATP [cytosol] + Ala-Leu [extracellular space] => ADP [cytosol] + Phosphate [cytosol] + H+ [cytosol] + Ala-Leu [cytosol]. oligopeptide-transporting ATPase (EC 3.6.3.23, 3.A.1.5.-), encoded by CLL_RS29570 or CLL_RS29580 or CLL_RS29575 or (CLL_RS29590 and CLL_RS19605 and CLL_RS29565).
- H2O [cytosol] + ATP [cytosol] + Nitrate [extracellular space] => ADP [cytosol] + Phosphate [cytosol] + H+ [cytosol] + Nitrate [cytosol]. nitrate-transporting ATPase (EC 3.6.3.26, 7.3.2.e), encoded by CLL_RS29800.
- H+ [extracellular space] + Aminoethanol [extracellular space] <=> H+ [cytosol] + Aminoethanol [cytosol]. ethanolamine transport in/out via proton symport (EC 2.A.3.5.-), encoded by CLL_RS19815.
- H2O [cytosol] + ATP [cytosol] + L-Cysteate [extracellular space] => ADP [cytosol] + Phosphate [cytosol] + H+ [cytosol] + L-Cysteate [cytosol]. cysteate transport via ABC system, encoded by CLL_RS29790.
- H2O [cytosol] + ATP [cytosol] + gly-asp-L [extracellular space] => ADP [cytosol] + Phosphate [cytosol] + H+ [cytosol] + gly-asp-L [cytosol]. oligopeptide-transporting ATPase (EC 3.6.3.23), encoded by CLL_RS29570 or CLL_RS29580 or CLL_RS29575 or (CLL_RS29590 and CLL_RS19605 and CLL_RS29565).
- H2O [cytosol] + ATP [cytosol] + MOPS [extracellular space] => ADP [cytosol] + Phosphate [cytosol] + H+ [cytosol] + MOPS [cytosol]. MOPS transport via ABC system, encoded by CLL_RS29790.
- H+ [extracellular space] + HYXN [extracellular space] <=> H+ [cytosol] + HYXN [cytosol]. Hypoxanthine ion-coupled transport, encoded by CLL_RS24700 and CLL_RS23440 and CLL_RS30155 and CLL_RS27065.
- H2O [cytosol] + ATP [cytosol] + gly-pro-L [extracellular space] => ADP [cytosol] + Phosphate [cytosol] + H+ [cytosol] + gly-pro-L [cytosol]. Dipeptide transport via ABC system (gly-pro-L) (EC 3.A.1.5.-), encoded by CLL_RS29570 or CLL_RS29580 or CLL_RS29575 or (CLL_RS29590 and CLL_RS19605 and CLL_RS29565).
- Sulfate [extracellular space] + H+ [extracellular space] <=> Sulfate [cytosol] + H+ [cytosol]. sulfate transport in via proton symport (EC 2.A.53.-.-), encoded by CLL_RS34275.
- H2O [cytosol] + ATP [cytosol] + D-Ribose [cytosol] => ADP [cytosol] + Phosphate [cytosol] + H+ [cytosol] + D-Ribose [extracellular space]. D-ribose transport out via ABC system (EC 3.A.1.2.-), encoded by CLL_RS24995 and CLL_RS24990 and CLL_RS24980 and CLL_RS24985.
- H2O [cytosol] + ATP [cytosol] + Gly-Leu [extracellular space] => ADP [cytosol] + Phosphate [cytosol] + H+ [cytosol] + Gly-Leu [cytosol]. Gly-Leu ABC transporters (EC 3.A.1.5.-), encoded by CLL_RS29570 or CLL_RS29580 or CLL_RS29575 or (CLL_RS29590 and CLL_RS19605 and CLL_RS29565).
- H2O [cytosol] + ATP [cytosol] + BIOT [extracellular space] => ADP [cytosol] + Phosphate [cytosol] + H+ [cytosol] + BIOT [cytosol]. Biotin ABC transporter, encoded by CLL_RS21070 and CLL_RS31160.
- O2 [extracellular space] <=> O2 [cytosol]. O2 transport via diffusion, no gene assigned.
- H2O [cytosol] + ATP [cytosol] + Vitamin B12 [extracellular space] => ADP [cytosol] + Phosphate [cytosol] + H+ [cytosol] + Vitamin B12 [cytosol]. Vitamin ABC transport, encoded by CLL_RS20700 and CLL_RS24385 and CLL_RS20705 and CLL_RS24375 and CLL_RS24380 and CLL_RS24730 and CLL_RS24725.
- H2O [cytosol] + ATP [cytosol] + gly-glu-L [extracellular space] => ADP [cytosol] + Phosphate [cytosol] + H+ [cytosol] + gly-glu-L [cytosol]. Dipeptide transport via ABC system (gly-glu), encoded by CLL_RS29570 or CLL_RS29580 or CLL_RS29575 or (CLL_RS29590 and CLL_RS19605 and CLL_RS29565).
- H+ [extracellular space] + L-Valine [extracellular space] <=> H+ [cytosol] + L-Valine [cytosol]. L-valine transport in via proton symport, encoded by CLL_RS21125 and CLL_RS22800 and CLL_RS32795.
- H2O [cytosol] + ATP [cytosol] + Ala-Gln [extracellular space] => ADP [cytosol] + Phosphate [cytosol] + H+ [cytosol] + Ala-Gln [cytosol]. oligopeptide-transporting ATPase (EC 3.6.3.23, 3.A.1.5.-), encoded by CLL_RS29570 or CLL_RS29580 or CLL_RS29575 or (CLL_RS29590 and CLL_RS19605 and CLL_RS29565).
- H+ [extracellular space] + Uracil [extracellular space] <=> H+ [cytosol] + Uracil [cytosol]. Uracil permease (EC 2.A.40.-.-), encoded by CLL_RS31710.
- H2O [cytosol] + ATP [cytosol] + met-L-ala-L [extracellular space] => ADP [cytosol] + Phosphate [cytosol] + H+ [cytosol] + met-L-ala-L [cytosol]. Dipeptide transport via ABC system (met-ala) (EC 3.A.1.5.-), encoded by CLL_RS29570 or CLL_RS29580 or CLL_RS29575 or (CLL_RS29590 and CLL_RS29565 and CLL_RS19605).
- H2O [cytosol] + ATP [cytosol] + gly-asn-L [extracellular space] => ADP [cytosol] + Phosphate [cytosol] + H+ [cytosol] + gly-asn-L [cytosol]. Dipeptide transport via ABC system (gly-asn) (EC 3.A.1.5.-), encoded by CLL_RS29570 or CLL_RS29580 or CLL_RS29575 or (CLL_RS29590 and CLL_RS29565 and CLL_RS19605).
- H2O [cytosol] + ATP [cytosol] + Ala-His [extracellular space] => ADP [cytosol] + Phosphate [cytosol] + H+ [cytosol] + Ala-His [cytosol]. oligopeptide-transporting ATPase (EC 3.6.3.23, 3.A.1.5.-), encoded by CLL_RS29570 or CLL_RS29580 or CLL_RS29575 or (CLL_RS29590 and CLL_RS19605 and CLL_RS29565).
- CO2 [extracellular space] <=> CO2 [cytosol]. CO2 transporter via diffusion, no gene assigned.
- NH3 [extracellular space] + K+ [cytosol] => NH3 [cytosol] + K+ [extracellular space]. ammonium transport out via K+ antiport, no gene assigned.
- H2O [cytosol] + ATP [cytosol] + Cu2+ [extracellular space] => ADP [cytosol] + Phosphate [cytosol] + Cu2+ [cytosol] + H+ [cytosol]. Copper transport via ABC system, encoded by CLL_RS33465 and CLL_RS19395.
- H2O [cytosol] + ATP [cytosol] + Cu2+ [cytosol] => ADP [cytosol] + Phosphate [cytosol] + Cu2+ [extracellular space] + H+ [cytosol]. Copper-transporting ATPase (EC 3.6.3.-, 3.6.3.4, 3.A.3.-.-), encoded by CLL_RS33465 and CLL_RS19395.
- H2O [cytosol] + ATP [cytosol] + Mg [extracellular space] => ADP [cytosol] + Phosphate [cytosol] + H+ [cytosol] + Mg [cytosol]. Mg2+-importing ATPase (EC 3.6.3.2, 7.2.2.m), no gene assigned.
- Mg [cytosol] <=> Mg [extracellular space]. magnesium transport in/out via permease (no H+) (EC 1.A.35.-.-), encoded by CLL_RS18525.